A KEGG organism pathway
Organism: Moritella viscosa (Prokaryotes > Bacteria > other Gammaproteobacteria > Moritella)
The steps and any description are KEGG's general ones. This genome's genes are matched to them by orthology.

Reaction sequence 1:
(1) Nitrate => Nitrite. Nitrite + Acceptor + H2O <=> Nitrate + Reduced acceptor (R00798, EC 1.7.99.-). Catalysed by nitrate reductase (cytochrome): napA (MVIS_2039); nitrate reductase (cytochrome), electron transfer subunit: napB (MVIS_2040). Alternatively: 2 Ferrocytochrome + Nitrate <=> 2 Ferricytochrome + Nitrite + H2O (R03071, EC 1.9.6.1). Catalysed by nitrate reductase (cytochrome): napA.
(2) Nitrite => Ammonia. Ammonia + 3 NAD+ + 2 H2O <=> Nitrite + 3 NADH + 3 H+ (R00787, EC 1.7.1.15). Catalysed by nitrite reductase (NADH) large subunit: nirB (MVIS_2404), nirB (MVIS_4123); nitrite reductase (NADH) small subunit: nirD (MVIS_2403), nirD (MVIS_4124).

Further reactions:
  Nitric oxide => Nitrous oxide. 2 Nitric oxide + 2 Ferrocytochrome c + 2 H+ <=> Nitrous oxide + 2 Ferricytochrome c + H2O (R00294, EC 1.7.2.5). Catalysed by nitric oxide reductase subunit B: MVIS_0531.
  Nitrate => Nitrite. Nitrite + H2O + 2 Oxidized ferredoxin <=> Nitrate + 2 Reduced ferredoxin (R00791, EC 1.7.7.2). Catalysed by ferredoxin-nitrate reductase: narB (MVIS_4121).

The pathway described above: Nitrogen cycle - Moritella viscosa
KEGG pathway mvs01310
Class: Pathway map

This map is essentially the same as map00910 Nitrogen metabolism, but an emphasis here is how chemical compounds are transformed as a biogeochemical cycle and how different microorganisms are involved in specific transformation processes represented by KEGG module M numbers. They include: nitrogen fixation of converting atmospheric nitrogen to ammonia by diazotrophs, such as Rhizobium and Klebsiella, nitrification or oxidation of ammonia to nitrite and nitrate by denitrifying bacteria, such as Nitrosospira, denitrification or reduction of nitrate ultimately to molecular nitrogen by denitrifying bacteria, such as Pseudomonas, dissimilatory nitrate reduction from nitrate to ammonia by many bacteria including Enterobacteria, and annamox or anaerobic ammonium oxidation for conversion of nitrite and ammonium ion directly to molecular nitrogen by certain Planctomycetota. In the nitrogen cycle, eukaryotes are involved only in the energy-consuming assimilatory nitrate reduction. More details of organism groups responsible for each transformation step can be viewed from Taxonomy mapping.

Modules complete in this genome:
  Dissimilatory nitrate reduction, nitrate => ammonia (M00530)
